AGORA2 Klebsiella pneumoniae PR04: Heme synthesis
Organism: Klebsiella pneumoniae PR04
9 reactions and 10 genes.
Reactions are grouped by the subsystem they have in other AGORA2 strains.

- Fe2+ + Protoporphyrin -> 2 H+ + Protoheme in the cytoplasm. Ferrochelatase, Cytosol, encoded by G421_RS03700.
- Farnesyl diphosphate + H2O + Protoheme -> Heme O + Diphosphate in the cytoplasm. Heme O synthase (EC 2.5.1.-), encoded by G421_RS04055.
- L-Glutamate 1-semialdehyde <-> 5-Amino-4-oxopentanoate in the cytoplasm. glutamate-1-semialdehyde aminotransferase (EC 5.4.3.8), encoded by G421_RS06105.
- 2 5-Amino-4-oxopentanoate -> 2 H2O + H+ + Porphobilinogen in the cytoplasm. Porphobilinogen Synthase (EC 4.2.1.24), encoded by G421_RS04440 or WP_002917672.1.
- H2O + 4 Porphobilinogen -> Hydroxymethylbilane + 4 Ammonium in the cytoplasm. Hydroxymethylbilane Synthase (EC 2.5.1.61, 4.3.1.8), encoded by G421_RS20175.
- Hydroxymethylbilane -> H2O + Uroporphyrinogen III in the cytoplasm. Uroporphyrinogen-Iii Synthase (EC 4.2.1.75), encoded by WP_012737128.1 or G421_RS20170.
- 4 H+ + Uroporphyrinogen III -> 4 CO2 + Coproporphyrinogen III in the cytoplasm. Uroporphyrinogen Decarboxylase (Uroporphyrinogen Iii) (EC 4.1.1.37), encoded by G421_RS22595.
- Coproporphyrinogen III + 2 H+ + O2 -> 2 CO2 + 2 H2O + Protoporphyrinogen IX in the cytoplasm. Coproporphyrinogen Oxidase (O2 Required) (EC 1.3.3.3), encoded by G421_RS14380.
- UroporphyrinogenI + 4 H+ -> 4 CO2 + Coproporphyrinogen I in the cytoplasm. uroporphyrinogen decarboxylase (uroporphyrinogen I) (EC 4.1.1.37), encoded by G421_RS22595.

Genes: G421_RS14380, G421_RS03700, G421_RS06105, G421_RS04055, G421_RS20175, G421_RS04440, WP_002917672.1, WP_012737128.1, G421_RS20170, G421_RS22595